One subsystem of SRR9220617.asm1 (Gibbons-Lab/2021_microbiome_course_data), a genome-scale metabolic model of an organism or community that the file does not name: 17 reactions and 13 genes.
The model file names no subsystems; reactions are grouped by the subsystem or pathway that their identifiers have in BiGG, VMH, KEGG or MetaCyc, so a group may be only a fragment of its pathway.

reaction | equation | compartment | EC | gene rule | PMID
Aldehyde dehydrogenase  propanal  NAD | H2O + NAD+ + Propanal => 2 H+ + NADH + Propionate (n-C3:0) | cytosol | - | k141_134_177 | -
Aldehyde dehydrogenase  aminoacetaldehyde  NAD | Aminoacetaldehyde C2H5NO + H2O + NAD+ => Glycine + 2 H+ + NADH | cytosol | - | k141_134_177 | -
Aldehyde dehydrogenase  pentanal  NAD | H2O + NAD+ + Pentanal => 2 H+ + NADH + Pentanoate | cytosol | 1.2.1.19, 1.2.1.24, 1.2.1.3 | k141_134_177 | -
Aldehyde dehydrogenase  hexanal  NAD | H2O + Hexanal + NAD+ => 2 H+ + Hexanoate (n-C6:0) + NADH | cytosol | 1.2.1.3, 1.2.1.36, 1.2.1.48, 1.2.1.5 | k141_134_177 | -
Beta glucosidase  cellobiose | Cellobiose + H2O => 2 D-Glucose | extracellular space | 3.2.1.21, 3.2.1.74 | k141_165_284 or k141_165_84 | -
Beta glucosidase  methyl alpha D glucoside | H2O + Alpha Methyl D glucoside => D-Glucose + Methanol | extracellular space | 3.2.1.21 | k141_165_284 | -
Beta glucosidase | H2O + Beta Methylglucoside => D-Glucose + Methanol | extracellular space | 3.2.1.21 | k141_165_284 | -
Galactarate dehydratase | D Galactarate => 5 Dehydro 4 deoxy D glucarate + H2O | cytosol | 4.2.1.42 | k141_124_113 | -
5 dehydro 4 deoxyglucarate aldolase | 5 Dehydro 4 deoxy D glucarate => 2 Hydroxy 3 oxopropanoate + Pyruvate | cytosol | 4.1.2.20 | - | -
2 hydroxy 3 oxopropionate reductase  NAD | (R)-Glycerate + NAD+ <=> 2 Hydroxy 3 oxopropanoate + H+ + NADH | cytosol | 1.1.1.60 | k141_124_110 | -
Glucarate dehydratase | D-Glucarate => 5 Dehydro 4 deoxy D glucarate + H2O | cytosol | 4.2.1.40 | k141_165_211 | -
Glyoxalate carboligase | 2 Glyoxylate + H+ => 2 Hydroxy 3 oxopropanoate + CO2 | cytosol | 4.1.1.47 | k141_212_76 | -
Inositol catabolic reactions  lumped | 2-Inosose + ATP => ADP + Dihydroxyacetone phosphate + 2 H+ + Malonate semialdehyde | cytosol | - | k141_124_124 and k141_139_116 | -
Methyl cis aconitase | 2-Methylcitrate <=> Methylisocitrate | cytosol | - | k141_134_153 | -
B phosphoglucomutase | Beta D glucose 6 phosphate <=> Beta D Glucose 1 phosphate | cytosol | 5.4.2.6 | k141_69_172 | -
Salicin 6 phosphate glucohydrolase | H2O + Salicin 6-phosphate => 2 Hydroxymethyl phenol + D-Glucose 6-phosphate | cytosol | 3.2.1.86 | k141_165_84 or k141_51_123 or (k141_165_84 and k141_51_123) | -
Tartrate decarboxylase | H+ + L-tartrate => CO2 + (R)-Glycerate | cytosol | 4.1.1.73 | k141_51_187 | -

Subsystem: Carbohydrates and related molecules